# Fatty acid degradation - Azoarcus sp. CIB
KEGG pathway azi00071
Organism: Azoarcus sp. CIB (Prokaryotes > Bacteria > Betaproteobacteria > Azoarcus)
Genes are placed on KEGG's reference pathway by orthology. The organism may not use every step.
Class: Metabolism > Lipid metabolism

beta-Oxidation (module M00087, complete in this genome)
Step 1: Palmitoyl-CoA => trans-Hexadec-2-enoyl-CoA. Palmitoyl-CoA + FAD <=> trans-Hexadec-2-enoyl-CoA + FADH2 (R01279, EC 1.3.8.7, 1.3.8.8, 1.3.99.-). Catalysed by acyl-CoA dehydrogenase: AzCIB_2469, AzCIB_4616, AzCIB_2507, AzCIB_2533, AzCIB_2540, AzCIB_2474, AzCIB_4475; long-chain-acyl-CoA dehydrogenase: AzCIB_2531; acyl-CoA dehydrogenase: AzCIB_4206.
Step 2: trans-Hexadec-2-enoyl-CoA <=> (S)-3-Hydroxyhexadecanoyl-CoA. (S)-3-Hydroxyhexadecanoyl-CoA <=> trans-Hexadec-2-enoyl-CoA + H2O (R04738, EC 4.2.1.17). Catalysed by enoyl-CoA hydratase: AzCIB_0640, AzCIB_1939, AzCIB_2914; 3-hydroxyacyl-CoA dehydrogenase / enoyl-CoA hydratase / 3-hydroxybutyryl-CoA epimerase: AzCIB_4204; 3-hydroxyacyl-CoA dehydrogenase / enoyl-CoA hydratase / 3-hydroxybutyryl-CoA epimerase / enoyl-CoA isomerase: AzCIB_2517.
Step 3: (S)-3-Hydroxyhexadecanoyl-CoA <=> 3-Oxopalmitoyl-CoA. (S)-3-Hydroxyhexadecanoyl-CoA + NAD+ <=> 3-Oxopalmitoyl-CoA + NADH + H+ (R04737, EC 1.1.1.35). Catalysed by 3-hydroxyacyl-CoA dehydrogenase / enoyl-CoA hydratase / 3-hydroxybutyryl-CoA epimerase: AzCIB_4204; 3-hydroxyacyl-CoA dehydrogenase / enoyl-CoA hydratase / 3-hydroxybutyryl-CoA epimerase / enoyl-CoA isomerase: AzCIB_2517; 3-hydroxyacyl-CoA dehydrogenase: AzCIB_4201.
Step 4: 3-Oxopalmitoyl-CoA <=> Tetradecanoyl-CoA + Acetyl-CoA. Tetradecanoyl-CoA + Acetyl-CoA <=> CoA + 3-Oxopalmitoyl-CoA (R03991, EC 2.3.1.16). Catalysed by acetyl-CoA acyltransferase: AzCIB_2519, AzCIB_2433, AzCIB_4200.
Step 5: Tetradecanoyl-CoA => trans-Tetradec-2-enoyl-CoA. Tetradecanoyl-CoA + FAD <=> trans-Tetradec-2-enoyl-CoA + FADH2 (R03990, EC 1.3.8.7, 1.3.8.8, 1.3.99.-). Catalysed by acyl-CoA dehydrogenase: AzCIB_2469, AzCIB_4616, AzCIB_2507, AzCIB_2533, AzCIB_2540, AzCIB_2474, AzCIB_4475; long-chain-acyl-CoA dehydrogenase: AzCIB_2531; acyl-CoA dehydrogenase: AzCIB_4206.
Step 6: trans-Tetradec-2-enoyl-CoA <=> (S)-3-Hydroxytetradecanoyl-CoA. (S)-3-Hydroxytetradecanoyl-CoA <=> trans-Tetradec-2-enoyl-CoA + H2O (R04740, EC 4.2.1.17). Catalysed by enoyl-CoA hydratase: AzCIB_0640, AzCIB_1939, AzCIB_2914; 3-hydroxyacyl-CoA dehydrogenase / enoyl-CoA hydratase / 3-hydroxybutyryl-CoA epimerase: AzCIB_4204; 3-hydroxyacyl-CoA dehydrogenase / enoyl-CoA hydratase / 3-hydroxybutyryl-CoA epimerase / enoyl-CoA isomerase: AzCIB_2517.
Step 7: (S)-3-Hydroxytetradecanoyl-CoA <=> 3-Oxotetradecanoyl-CoA. (S)-3-Hydroxytetradecanoyl-CoA + NAD+ <=> 3-Oxotetradecanoyl-CoA + NADH (R04739, EC 1.1.1.35). Catalysed by 3-hydroxyacyl-CoA dehydrogenase / enoyl-CoA hydratase / 3-hydroxybutyryl-CoA epimerase: AzCIB_4204; 3-hydroxyacyl-CoA dehydrogenase / enoyl-CoA hydratase / 3-hydroxybutyryl-CoA epimerase / enoyl-CoA isomerase: AzCIB_2517; 3-hydroxyacyl-CoA dehydrogenase: AzCIB_4201.
Step 8: 3-Oxotetradecanoyl-CoA <=> Lauroyl-CoA + Acetyl-CoA. Lauroyl-CoA + Acetyl-CoA <=> CoA + 3-Oxotetradecanoyl-CoA (R03858, EC 2.3.1.16). Catalysed by acetyl-CoA acyltransferase: AzCIB_2519, AzCIB_2433, AzCIB_4200.
Step 9: Lauroyl-CoA => 2-trans-Dodecenoyl-CoA. Lauroyl-CoA + FAD <=> 2-trans-Dodecenoyl-CoA + FADH2 (R03857, EC 1.3.8.7, 1.3.8.8, 1.3.99.-). Catalysed by acyl-CoA dehydrogenase: AzCIB_2469, AzCIB_4616, AzCIB_2507, AzCIB_2533, AzCIB_2540, AzCIB_2474, AzCIB_4475; long-chain-acyl-CoA dehydrogenase: AzCIB_2531; acyl-CoA dehydrogenase: AzCIB_4206.
Step 10: 2-trans-Dodecenoyl-CoA <=> (S)-3-Hydroxydodecanoyl-CoA. (S)-3-Hydroxydodecanoyl-CoA <=> 2-trans-Dodecenoyl-CoA + H2O (R04170, EC 4.2.1.17). Catalysed by enoyl-CoA hydratase: AzCIB_0640, AzCIB_1939, AzCIB_2914; 3-hydroxyacyl-CoA dehydrogenase / enoyl-CoA hydratase / 3-hydroxybutyryl-CoA epimerase: AzCIB_4204; 3-hydroxyacyl-CoA dehydrogenase / enoyl-CoA hydratase / 3-hydroxybutyryl-CoA epimerase / enoyl-CoA isomerase: AzCIB_2517.
Step 11: (S)-3-Hydroxydodecanoyl-CoA <=> 3-Oxododecanoyl-CoA. (S)-3-Hydroxydodecanoyl-CoA + NAD+ <=> 3-Oxododecanoyl-CoA + NADH + H+ (R04741, EC 1.1.1.35). Catalysed by 3-hydroxyacyl-CoA dehydrogenase / enoyl-CoA hydratase / 3-hydroxybutyryl-CoA epimerase: AzCIB_4204; 3-hydroxyacyl-CoA dehydrogenase / enoyl-CoA hydratase / 3-hydroxybutyryl-CoA epimerase / enoyl-CoA isomerase: AzCIB_2517; 3-hydroxyacyl-CoA dehydrogenase: AzCIB_4201.
Step 12: 3-Oxododecanoyl-CoA <=> Decanoyl-CoA + Acetyl-CoA. Decanoyl-CoA + Acetyl-CoA <=> CoA + 3-Oxododecanoyl-CoA (R04742, EC 2.3.1.16). Catalysed by acetyl-CoA acyltransferase: AzCIB_2519, AzCIB_2433, AzCIB_4200.
Step 13: Decanoyl-CoA => trans-Dec-2-enoyl-CoA. Decanoyl-CoA + FAD <=> trans-Dec-2-enoyl-CoA + FADH2 (R04754, EC 1.3.8.7, 1.3.8.8, 1.3.99.-). Catalysed by acyl-CoA dehydrogenase: AzCIB_2469, AzCIB_4616, AzCIB_2507, AzCIB_2533, AzCIB_2540, AzCIB_2474, AzCIB_4475; long-chain-acyl-CoA dehydrogenase: AzCIB_2531; acyl-CoA dehydrogenase: AzCIB_4206.
Step 14: trans-Dec-2-enoyl-CoA <=> (S)-Hydroxydecanoyl-CoA. (S)-Hydroxydecanoyl-CoA <=> trans-Dec-2-enoyl-CoA + H2O (R04744, EC 4.2.1.17). Catalysed by enoyl-CoA hydratase: AzCIB_0640, AzCIB_1939, AzCIB_2914; 3-hydroxyacyl-CoA dehydrogenase / enoyl-CoA hydratase / 3-hydroxybutyryl-CoA epimerase: AzCIB_4204; 3-hydroxyacyl-CoA dehydrogenase / enoyl-CoA hydratase / 3-hydroxybutyryl-CoA epimerase / enoyl-CoA isomerase: AzCIB_2517.
Step 15: (S)-Hydroxydecanoyl-CoA <=> 3-Oxodecanoyl-CoA. (S)-Hydroxydecanoyl-CoA + NAD+ <=> 3-Oxodecanoyl-CoA + NADH + H+ (R04743, EC 1.1.1.35). Catalysed by 3-hydroxyacyl-CoA dehydrogenase: AzCIB_4201.
Step 16: 3-Oxodecanoyl-CoA <=> Octanoyl-CoA + Acetyl-CoA. Octanoyl-CoA + Acetyl-CoA <=> CoA + 3-Oxodecanoyl-CoA (R03778, EC 2.3.1.16). Catalysed by acetyl-CoA acyltransferase: AzCIB_2519, AzCIB_2433, AzCIB_4200.
Step 17: Octanoyl-CoA => trans-Oct-2-enoyl-CoA. Octanoyl-CoA + FAD <=> trans-Oct-2-enoyl-CoA + FADH2 (R03777, EC 1.3.8.7, 1.3.8.8, 1.3.99.-). Catalysed by acyl-CoA dehydrogenase: AzCIB_2469, AzCIB_4616, AzCIB_2507, AzCIB_2533, AzCIB_2540, AzCIB_2474, AzCIB_4475; long-chain-acyl-CoA dehydrogenase: AzCIB_2531; acyl-CoA dehydrogenase: AzCIB_4206.
Step 18: trans-Oct-2-enoyl-CoA <=> (S)-3-Hydroxyoctanoyl-CoA. (S)-3-Hydroxyoctanoyl-CoA <=> trans-Oct-2-enoyl-CoA + H2O (R04746, EC 4.2.1.17). Catalysed by enoyl-CoA hydratase: AzCIB_0640, AzCIB_1939, AzCIB_2914; 3-hydroxyacyl-CoA dehydrogenase / enoyl-CoA hydratase / 3-hydroxybutyryl-CoA epimerase: AzCIB_4204; 3-hydroxyacyl-CoA dehydrogenase / enoyl-CoA hydratase / 3-hydroxybutyryl-CoA epimerase / enoyl-CoA isomerase: AzCIB_2517.
Step 19: (S)-3-Hydroxyoctanoyl-CoA <=> 3-Oxooctanoyl-CoA. (S)-3-Hydroxyoctanoyl-CoA + NAD+ <=> 3-Oxooctanoyl-CoA + NADH + H+ (R04745, EC 1.1.1.35). Catalysed by 3-hydroxyacyl-CoA dehydrogenase / enoyl-CoA hydratase / 3-hydroxybutyryl-CoA epimerase: AzCIB_4204; 3-hydroxyacyl-CoA dehydrogenase / enoyl-CoA hydratase / 3-hydroxybutyryl-CoA epimerase / enoyl-CoA isomerase: AzCIB_2517; 3-hydroxyacyl-CoA dehydrogenase: AzCIB_4201.
Step 20: 3-Oxooctanoyl-CoA <=> Hexanoyl-CoA + Acetyl-CoA. Hexanoyl-CoA + Acetyl-CoA <=> CoA + 3-Oxooctanoyl-CoA (R04747, EC 2.3.1.16). Catalysed by acetyl-CoA acyltransferase: AzCIB_2519, AzCIB_2433, AzCIB_4200.
Step 21: Hexanoyl-CoA => trans-Hex-2-enoyl-CoA. Hexanoyl-CoA + FAD <=> trans-Hex-2-enoyl-CoA + FADH2 (R04751, EC 1.3.8.1, 1.3.8.7, 1.3.8.8, 1.3.99.-). Catalysed by butyryl-CoA dehydrogenase: AzCIB_0430; acyl-CoA dehydrogenase: AzCIB_2469, AzCIB_4616, AzCIB_2507, AzCIB_2533, AzCIB_2540, AzCIB_2474, AzCIB_4475; long-chain-acyl-CoA dehydrogenase: AzCIB_2531; acyl-CoA dehydrogenase: AzCIB_4206.
Step 22: trans-Hex-2-enoyl-CoA <=> (S)-Hydroxyhexanoyl-CoA. (S)-Hydroxyhexanoyl-CoA <=> trans-Hex-2-enoyl-CoA + H2O (R04749, EC 4.2.1.17). Catalysed by enoyl-CoA hydratase: AzCIB_0640, AzCIB_1939, AzCIB_2914; 3-hydroxyacyl-CoA dehydrogenase / enoyl-CoA hydratase / 3-hydroxybutyryl-CoA epimerase: AzCIB_4204; 3-hydroxyacyl-CoA dehydrogenase / enoyl-CoA hydratase / 3-hydroxybutyryl-CoA epimerase / enoyl-CoA isomerase: AzCIB_2517.
Step 23: (S)-Hydroxyhexanoyl-CoA <=> 3-Oxohexanoyl-CoA. (S)-Hydroxyhexanoyl-CoA + NAD+ <=> 3-Oxohexanoyl-CoA + NADH + H+ (R04748, EC 1.1.1.35). Catalysed by 3-hydroxyacyl-CoA dehydrogenase / enoyl-CoA hydratase / 3-hydroxybutyryl-CoA epimerase: AzCIB_4204; 3-hydroxyacyl-CoA dehydrogenase / enoyl-CoA hydratase / 3-hydroxybutyryl-CoA epimerase / enoyl-CoA isomerase: AzCIB_2517; 3-hydroxyacyl-CoA dehydrogenase: AzCIB_4201.
Step 24: 3-Oxohexanoyl-CoA <=> Butanoyl-CoA + Acetyl-CoA. Acetyl-CoA + Butanoyl-CoA <=> CoA + 3-Oxohexanoyl-CoA (R01177, EC 2.3.1.16, 2.3.1.9). Catalysed by acetyl-CoA C-acetyltransferase: AzCIB_0429, AzCIB_2515, AzCIB_2519, AzCIB_2936, AzCIB_2730, AzCIB_4488, AzCIB_4205, AzCIB_1781; acetyl-CoA acyltransferase: AzCIB_2519, AzCIB_2433, AzCIB_4200.
Step 25: Butanoyl-CoA => Crotonoyl-CoA. Butanoyl-CoA + FAD <=> FADH2 + Crotonoyl-CoA (R01175, EC 1.3.8.1, 1.3.8.7, 1.3.99.-). Catalysed by butyryl-CoA dehydrogenase: AzCIB_0430; acyl-CoA dehydrogenase: AzCIB_2469, AzCIB_4616, AzCIB_2507, AzCIB_2533, AzCIB_2540, AzCIB_2474, AzCIB_4475; acyl-CoA dehydrogenase: AzCIB_4206.
Step 26: Crotonoyl-CoA <=> (S)-3-Hydroxybutanoyl-CoA. (S)-3-Hydroxybutanoyl-CoA <=> Crotonoyl-CoA + H2O (R03026, EC 4.2.1.17). Catalysed by enoyl-CoA hydratase: AzCIB_0640, AzCIB_1939, AzCIB_2914; 3-hydroxyacyl-CoA dehydrogenase / enoyl-CoA hydratase / 3-hydroxybutyryl-CoA epimerase: AzCIB_4204; 3-hydroxyacyl-CoA dehydrogenase / enoyl-CoA hydratase / 3-hydroxybutyryl-CoA epimerase / enoyl-CoA isomerase: AzCIB_2517.
Step 27: (S)-3-Hydroxybutanoyl-CoA <=> Acetoacetyl-CoA. (S)-3-Hydroxybutanoyl-CoA + NAD+ <=> Acetoacetyl-CoA + NADH + H+ (R01975, EC 1.1.1.35). Catalysed by 3-hydroxyacyl-CoA dehydrogenase / enoyl-CoA hydratase / 3-hydroxybutyryl-CoA epimerase: AzCIB_4204; 3-hydroxyacyl-CoA dehydrogenase / enoyl-CoA hydratase / 3-hydroxybutyryl-CoA epimerase / enoyl-CoA isomerase: AzCIB_2517; 3-hydroxyacyl-CoA dehydrogenase: AzCIB_4201.
Step 28: Acetoacetyl-CoA <=> Acetyl-CoA. 2 Acetyl-CoA <=> CoA + Acetoacetyl-CoA (R00238, EC 2.3.1.16, 2.3.1.9). Catalysed by acetyl-CoA C-acetyltransferase: AzCIB_0429, AzCIB_2515, AzCIB_2519, AzCIB_2936, AzCIB_2730, AzCIB_4488, AzCIB_4205, AzCIB_1781; acetyl-CoA acyltransferase: AzCIB_2519, AzCIB_2433, AzCIB_4200.

Further reactions
- Hexadecanoic acid <=> Palmitoyl-CoA. ATP + Hexadecanoic acid + CoA <=> AMP + Palmitoyl-CoA + Diphosphate (R01280, EC 6.2.1.3). Catalysed by long-chain-fatty-acid---CoA ligase: AzCIB_4070, AzCIB_3050, AzCIB_1491.
- (S)-3-Hydroxybutanoyl-CoA <=> (R)-3-Hydroxybutanoyl-CoA (R03276, EC 5.1.2.3). Catalysed by 3-hydroxyacyl-CoA dehydrogenase / enoyl-CoA hydratase / 3-hydroxybutyryl-CoA epimerase: AzCIB_4204; 3-hydroxyacyl-CoA dehydrogenase / enoyl-CoA hydratase / 3-hydroxybutyryl-CoA epimerase / enoyl-CoA isomerase: AzCIB_2517.
- Acyl-carrier protein + Long-chain fatty acid <=> Long-chain acyl-[acyl-carrier protein]. ATP + Long-chain fatty acid + Acyl-carrier protein <=> AMP + Diphosphate + Long-chain acyl-[acyl-carrier protein] (R01406, EC 6.2.1.20). Catalysed by acyl-[acyl-carrier-protein]-phospholipid O-acyltransferase / long-chain-fatty-acid--[acyl-carrier-protein] ligase: AzCIB_0205.
- Glutaryl-CoA => Crotonoyl-CoA. Glutaryl-CoA + FAD <=> FADH2 + Crotonoyl-CoA + CO2 (R02487, EC 1.3.8.6). Catalysed by glutaryl-CoA dehydrogenase: AzCIB_0017.
- cis,cis-3,6-Dodecadienoyl-CoA <=> trans,cis-Lauro-2,6-dienoyl-CoA (R04756, EC 5.3.3.8). Catalysed by 3-hydroxyacyl-CoA dehydrogenase / enoyl-CoA hydratase / 3-hydroxybutyryl-CoA epimerase / enoyl-CoA isomerase: AzCIB_2517.
- Primary alcohol <=> Aldehyde. Primary alcohol + NAD+ <=> Aldehyde + NADH + H+ (R00623, EC 1.1.1.1). Catalysed by S-(hydroxymethyl)glutathione dehydrogenase / alcohol dehydrogenase: AzCIB_1010.
- Aldehyde <=> Fatty acid. Aldehyde + NAD+ + H2O <=> Fatty acid + NADH + H+ (R00631, EC 1.2.1.3). Catalysed by aldehyde dehydrogenase (NAD+): AzCIB_3387.
- Oxidized rubredoxin => Reduced rubredoxin. 2 Reduced rubredoxin + NAD+ + H+ <=> 2 Oxidized rubredoxin + NADH (R02000, EC 1.18.1.1, 1.18.1.3). Catalysed by 3-phenylpropionate/trans-cinnamate dioxygenase ferredoxin reductase component: AzCIB_2440; rubredoxin---NAD+ reductase: AzCIB_2199.

Modules complete in this genome
- beta-Oxidation, acyl-CoA synthesis (M00086)
- beta-Oxidation (M00087)
